Metabolic pathways - Epinephelus lanceolatus (giant grouper) (part 1 of 14)
KEGG pathway ely01100
Organism: Epinephelus lanceolatus (giant grouper) (Eukaryotes > Animals > Fishes > other Teleostei)
Genes are placed on KEGG's reference pathway by orthology. The organism may not use every step.
Class: Pathway map

Fatty acid biosynthesis, elongation (module M00083, complete in this genome)
1) Acetyl-[acyl-carrier protein] + Malonyl-[acyl-carrier protein] <=> Acetoacetyl-[acp]. Acetyl-[acyl-carrier protein] + Malonyl-[acyl-carrier protein] <=> Acetoacetyl-[acp] + CO2 + Acyl-carrier protein (R04355, EC 2.3.1.179, 2.3.1.85). Catalysed by fatty acid synthase, animal type: fasn (117247560); 3-oxoacyl-[acyl-carrier-protein] synthase II: oxsm (117263330).
2) Acetoacetyl-[acp] <=> (3R)-3-Hydroxybutanoyl-[acyl-carrier protein]. (3R)-3-Hydroxybutanoyl-[acyl-carrier protein] + NADP+ <=> Acetoacetyl-[acp] + NADPH + H+ (R04533, EC 2.3.1.85, 1.1.1.-). Catalysed by fatty acid synthase, animal type: fasn; carbonyl reductase 4 / 3-oxoacyl-[acyl-carrier protein] reductase beta subunit: cbr4 (117253673).
3) (3R)-3-Hydroxybutanoyl-[acyl-carrier protein] <=> But-2-enoyl-[acyl-carrier protein]. (3R)-3-Hydroxybutanoyl-[acyl-carrier protein] <=> But-2-enoyl-[acyl-carrier protein] + H2O (R04428, EC 2.3.1.85, 4.2.1.-). Catalysed by fatty acid synthase, animal type: fasn; 3-hydroxyacyl-thioester dehydratase, animal type: 117256521.
4) But-2-enoyl-[acyl-carrier protein] <=> Butyryl-[acp]. Butyryl-[acp] + NADP+ <=> But-2-enoyl-[acyl-carrier protein] + NADPH + H+ (R04430, EC 2.3.1.85, 1.3.1.-). Catalysed by fatty acid synthase, animal type: fasn; mitochondrial enoyl-[acyl-carrier protein] reductase / trans-2-enoyl-CoA reductase: mecr (117265810).
5) Butyryl-[acp] + Malonyl-[acyl-carrier protein] <=> 3-Oxohexanoyl-[acp]. Butyryl-[acp] + Malonyl-[acyl-carrier protein] <=> 3-Oxohexanoyl-[acp] + CO2 + Acyl-carrier protein (R04952, EC 2.3.1.179, 2.3.1.85). Catalysed by fatty acid synthase, animal type: fasn; 3-oxoacyl-[acyl-carrier-protein] synthase II: oxsm.
6) 3-Oxohexanoyl-[acp] <=> (3R)-3-Hydroxyhexanoyl-[acyl-carrier protein]. (3R)-3-Hydroxyhexanoyl-[acyl-carrier protein] + NADP+ <=> 3-Oxohexanoyl-[acp] + NADPH + H+ (R04953, EC 2.3.1.85, 1.1.1.-). Catalysed by fatty acid synthase, animal type: fasn; carbonyl reductase 4 / 3-oxoacyl-[acyl-carrier protein] reductase beta subunit: cbr4.
7) (3R)-3-Hydroxyhexanoyl-[acyl-carrier protein] <=> trans-Hex-2-enoyl-[acp]. (3R)-3-Hydroxyhexanoyl-[acyl-carrier protein] <=> trans-Hex-2-enoyl-[acp] + H2O (R04954, EC 2.3.1.85, 4.2.1.-). Catalysed by fatty acid synthase, animal type: fasn; 3-hydroxyacyl-thioester dehydratase, animal type: 117256521.
8) trans-Hex-2-enoyl-[acp] <=> Hexanoyl-[acp]. Hexanoyl-[acp] + NADP+ <=> trans-Hex-2-enoyl-[acp] + NADPH + H+ (R04956, EC 2.3.1.85, 1.3.1.-). Catalysed by fatty acid synthase, animal type: fasn; mitochondrial enoyl-[acyl-carrier protein] reductase / trans-2-enoyl-CoA reductase: mecr.
9) Hexanoyl-[acp] + Malonyl-[acyl-carrier protein] <=> 3-Oxooctanoyl-[acp]. Hexanoyl-[acp] + Malonyl-[acyl-carrier protein] <=> 3-Oxooctanoyl-[acp] + CO2 + Acyl-carrier protein (R04957, EC 2.3.1.179, 2.3.1.85). Catalysed by fatty acid synthase, animal type: fasn; 3-oxoacyl-[acyl-carrier-protein] synthase II: oxsm.
10) 3-Oxooctanoyl-[acp] <=> (3R)-3-Hydroxyoctanoyl-[acyl-carrier protein]. (3R)-3-Hydroxyoctanoyl-[acyl-carrier protein] + NADP+ <=> 3-Oxooctanoyl-[acp] + NADPH + H+ (R04536, EC 2.3.1.85, 1.1.1.-). Catalysed by fatty acid synthase, animal type: fasn; carbonyl reductase 4 / 3-oxoacyl-[acyl-carrier protein] reductase beta subunit: cbr4.
11) (3R)-3-Hydroxyoctanoyl-[acyl-carrier protein] <=> trans-Oct-2-enoyl-[acp]. (3R)-3-Hydroxyoctanoyl-[acyl-carrier protein] <=> trans-Oct-2-enoyl-[acp] + H2O (R04537, EC 2.3.1.85, 4.2.1.-). Catalysed by fatty acid synthase, animal type: fasn; 3-hydroxyacyl-thioester dehydratase, animal type: 117256521.
12) trans-Oct-2-enoyl-[acp] <=> Octanoyl-[acp]. Octanoyl-[acp] + NADP+ <=> trans-Oct-2-enoyl-[acp] + NADPH + H+ (R04959, EC 2.3.1.85, 1.3.1.-). Catalysed by fatty acid synthase, animal type: fasn; mitochondrial enoyl-[acyl-carrier protein] reductase / trans-2-enoyl-CoA reductase: mecr.
13) Octanoyl-[acp] + Malonyl-[acyl-carrier protein] <=> 3-Oxodecanoyl-[acp]. Octanoyl-[acp] + Malonyl-[acyl-carrier protein] <=> 3-Oxodecanoyl-[acp] + CO2 + Acyl-carrier protein (R04960, EC 2.3.1.179, 2.3.1.85). Catalysed by fatty acid synthase, animal type: fasn; 3-oxoacyl-[acyl-carrier-protein] synthase II: oxsm.
14) 3-Oxodecanoyl-[acp] <=> (3R)-3-Hydroxydecanoyl-[acyl-carrier protein]. (3R)-3-Hydroxydecanoyl-[acyl-carrier protein] + NADP+ <=> 3-Oxodecanoyl-[acp] + NADPH (R04534, EC 2.3.1.85, 1.1.1.-). Catalysed by fatty acid synthase, animal type: fasn; carbonyl reductase 4 / 3-oxoacyl-[acyl-carrier protein] reductase beta subunit: cbr4.
15) (3R)-3-Hydroxydecanoyl-[acyl-carrier protein] <=> trans-Dec-2-enoyl-[acp]. (3R)-3-Hydroxydecanoyl-[acyl-carrier protein] <=> trans-Dec-2-enoyl-[acp] + H2O (R04535, EC 2.3.1.85, 4.2.1.-). Catalysed by fatty acid synthase, animal type: fasn; 3-hydroxyacyl-thioester dehydratase, animal type: 117256521.
16) trans-Dec-2-enoyl-[acp] <=> Decanoyl-[acp]. Decanoyl-[acp] + NADP+ <=> trans-Dec-2-enoyl-[acp] + NADPH + H+ (R04962, EC 2.3.1.85, 1.3.1.-). Catalysed by fatty acid synthase, animal type: fasn; mitochondrial enoyl-[acyl-carrier protein] reductase / trans-2-enoyl-CoA reductase: mecr.
17) Decanoyl-[acp] + Malonyl-[acyl-carrier protein] <=> 3-Oxododecanoyl-[acp]. Decanoyl-[acp] + Malonyl-[acyl-carrier protein] <=> 3-Oxododecanoyl-[acp] + CO2 + Acyl-carrier protein (R04963, EC 2.3.1.179, 2.3.1.85). Catalysed by fatty acid synthase, animal type: fasn; 3-oxoacyl-[acyl-carrier-protein] synthase II: oxsm.
18) 3-Oxododecanoyl-[acp] <=> (3R)-3-Hydroxydodecanoyl-[acyl-carrier protein]. (3R)-3-Hydroxydodecanoyl-[acyl-carrier protein] + NADP+ <=> 3-Oxododecanoyl-[acp] + NADPH + H+ (R04964, EC 2.3.1.85, 1.1.1.-). Catalysed by fatty acid synthase, animal type: fasn; carbonyl reductase 4 / 3-oxoacyl-[acyl-carrier protein] reductase beta subunit: cbr4.
19) (3R)-3-Hydroxydodecanoyl-[acyl-carrier protein] <=> trans-Dodec-2-enoyl-[acp]. (3R)-3-Hydroxydodecanoyl-[acyl-carrier protein] <=> trans-Dodec-2-enoyl-[acp] + H2O (R04965, EC 2.3.1.85, 4.2.1.-). Catalysed by fatty acid synthase, animal type: fasn; 3-hydroxyacyl-thioester dehydratase, animal type: 117256521.
20) trans-Dodec-2-enoyl-[acp] <=> Dodecanoyl-[acyl-carrier protein]. Dodecanoyl-[acyl-carrier protein] + NADP+ <=> trans-Dodec-2-enoyl-[acp] + NADPH + H+ (R04725, EC 2.3.1.85, 1.3.1.-). Catalysed by fatty acid synthase, animal type: fasn; mitochondrial enoyl-[acyl-carrier protein] reductase / trans-2-enoyl-CoA reductase: mecr.
21) Dodecanoyl-[acyl-carrier protein] + Malonyl-[acyl-carrier protein] <=> 3-Oxotetradecanoyl-[acp]. Dodecanoyl-[acyl-carrier protein] + Malonyl-[acyl-carrier protein] <=> 3-Oxotetradecanoyl-[acp] + CO2 + Acyl-carrier protein (R04726, EC 2.3.1.179, 2.3.1.85). Catalysed by fatty acid synthase, animal type: fasn; 3-oxoacyl-[acyl-carrier-protein] synthase II: oxsm.
22) 3-Oxotetradecanoyl-[acp] <=> (3R)-3-Hydroxytetradecanoyl-[acyl-carrier protein]. (3R)-3-Hydroxytetradecanoyl-[acyl-carrier protein] + NADP+ <=> 3-Oxotetradecanoyl-[acp] + NADPH + H+ (R04566, EC 2.3.1.85, 1.1.1.-). Catalysed by fatty acid synthase, animal type: fasn; carbonyl reductase 4 / 3-oxoacyl-[acyl-carrier protein] reductase beta subunit: cbr4.
23) (3R)-3-Hydroxytetradecanoyl-[acyl-carrier protein] <=> trans-Tetradec-2-enoyl-[acp]. (3R)-3-Hydroxytetradecanoyl-[acyl-carrier protein] <=> trans-Tetradec-2-enoyl-[acp] + H2O (R04568, EC 2.3.1.85, 4.2.1.-). Catalysed by fatty acid synthase, animal type: fasn; 3-hydroxyacyl-thioester dehydratase, animal type: 117256521.
24) trans-Tetradec-2-enoyl-[acp] <=> Tetradecanoyl-[acp]. Tetradecanoyl-[acp] + NADP+ <=> trans-Tetradec-2-enoyl-[acp] + NADPH + H+ (R04967, EC 2.3.1.85, 1.3.1.-). Catalysed by fatty acid synthase, animal type: fasn; mitochondrial enoyl-[acyl-carrier protein] reductase / trans-2-enoyl-CoA reductase: mecr.
25) Tetradecanoyl-[acp] + Malonyl-[acyl-carrier protein] <=> 3-Oxohexadecanoyl-[acp]. Tetradecanoyl-[acp] + Malonyl-[acyl-carrier protein] <=> 3-Oxohexadecanoyl-[acp] + CO2 + Acyl-carrier protein (R04968, EC 2.3.1.179, 2.3.1.85). Catalysed by fatty acid synthase, animal type: fasn; 3-oxoacyl-[acyl-carrier-protein] synthase II: oxsm.
26) 3-Oxohexadecanoyl-[acp] <=> (3R)-3-Hydroxypalmitoyl-[acyl-carrier protein]. (3R)-3-Hydroxypalmitoyl-[acyl-carrier protein] + NADP+ <=> 3-Oxohexadecanoyl-[acp] + NADPH + H+ (R04543, EC 2.3.1.85, 1.1.1.-). Catalysed by fatty acid synthase, animal type: fasn; carbonyl reductase 4 / 3-oxoacyl-[acyl-carrier protein] reductase beta subunit: cbr4.
27) (3R)-3-Hydroxypalmitoyl-[acyl-carrier protein] <=> trans-Hexadec-2-enoyl-[acp]. (3R)-3-Hydroxypalmitoyl-[acyl-carrier protein] <=> trans-Hexadec-2-enoyl-[acp] + H2O (R04544, EC 2.3.1.85, 4.2.1.-). Catalysed by fatty acid synthase, animal type: fasn; 3-hydroxyacyl-thioester dehydratase, animal type: 117256521.
28) trans-Hexadec-2-enoyl-[acp] <=> Hexadecanoyl-[acp]. Hexadecanoyl-[acp] + NADP+ <=> trans-Hexadec-2-enoyl-[acp] + NADPH + H+ (R04970, EC 2.3.1.85, 1.3.1.-). Catalysed by fatty acid synthase, animal type: fasn; mitochondrial enoyl-[acyl-carrier protein] reductase / trans-2-enoyl-CoA reductase: mecr.

beta-Oxidation (module M00087, complete in this genome)
1) Palmitoyl-CoA <=> trans-Hexadec-2-enoyl-CoA. Palmitoyl-CoA + FAD <=> trans-Hexadec-2-enoyl-CoA + FADH2 (R01279, EC 1.3.3.6, 1.3.8.7, 1.3.8.8, 1.3.8.9). Catalysed by acyl-CoA oxidase: acox3 (117245658), acox1 (117254839); acyl-CoA dehydrogenase: acadm (117272473); long-chain-acyl-CoA dehydrogenase: acadl (117254541); very long chain acyl-CoA dehydrogenase: acadvl (117246106).
2) trans-Hexadec-2-enoyl-CoA <=> (S)-3-Hydroxyhexadecanoyl-CoA. (S)-3-Hydroxyhexadecanoyl-CoA <=> trans-Hexadec-2-enoyl-CoA + H2O (R04738, EC 4.2.1.17). Catalysed by enoyl-CoA hydratase: echs1 (117247973); enoyl-CoA hydratase / 3-hydroxyacyl-CoA dehydrogenase / 3,2-trans-enoyl-CoA isomerase: ehhadh (117251679); enoyl-CoA hydratase / long-chain 3-hydroxyacyl-CoA dehydrogenase: hadhab (117267492), hadhaa (117271127).
3) (S)-3-Hydroxyhexadecanoyl-CoA <=> 3-Oxopalmitoyl-CoA. (S)-3-Hydroxyhexadecanoyl-CoA + NAD+ <=> 3-Oxopalmitoyl-CoA + NADH + H+ (R04737, EC 1.1.1.211, 1.1.1.35). Catalysed by 3-hydroxyacyl-CoA dehydrogenase: hadh (117255691), 117264646, 117264647; enoyl-CoA hydratase / 3-hydroxyacyl-CoA dehydrogenase / 3,2-trans-enoyl-CoA isomerase: ehhadh; enoyl-CoA hydratase / long-chain 3-hydroxyacyl-CoA dehydrogenase: hadhab, hadhaa.
4) 3-Oxopalmitoyl-CoA <=> Tetradecanoyl-CoA + Acetyl-CoA. Tetradecanoyl-CoA + Acetyl-CoA <=> CoA + 3-Oxopalmitoyl-CoA (R03991, EC 2.3.1.16). Catalysed by acetyl-CoA acyltransferase 2: acaa2 (117252366); acetyl-CoA acyltransferase: hadhb (117270333); acetyl-CoA acyltransferase 1: acaa1 (117255232).
5) Tetradecanoyl-CoA <=> trans-Tetradec-2-enoyl-CoA. Tetradecanoyl-CoA + FAD <=> trans-Tetradec-2-enoyl-CoA + FADH2 (R03990, EC 1.3.3.6, 1.3.8.7, 1.3.8.8, 1.3.8.9). Catalysed by acyl-CoA oxidase: acox3, acox1; acyl-CoA dehydrogenase: acadm; long-chain-acyl-CoA dehydrogenase: acadl; very long chain acyl-CoA dehydrogenase: acadvl.
6) trans-Tetradec-2-enoyl-CoA <=> (S)-3-Hydroxytetradecanoyl-CoA. (S)-3-Hydroxytetradecanoyl-CoA <=> trans-Tetradec-2-enoyl-CoA + H2O (R04740, EC 4.2.1.17). Catalysed by enoyl-CoA hydratase: echs1; enoyl-CoA hydratase / 3-hydroxyacyl-CoA dehydrogenase / 3,2-trans-enoyl-CoA isomerase: ehhadh; enoyl-CoA hydratase / long-chain 3-hydroxyacyl-CoA dehydrogenase: hadhab, hadhaa.
7) (S)-3-Hydroxytetradecanoyl-CoA <=> 3-Oxotetradecanoyl-CoA. (S)-3-Hydroxytetradecanoyl-CoA + NAD+ <=> 3-Oxotetradecanoyl-CoA + NADH (R04739, EC 1.1.1.211, 1.1.1.35). Catalysed by 3-hydroxyacyl-CoA dehydrogenase: hadh, 117264646, 117264647; enoyl-CoA hydratase / 3-hydroxyacyl-CoA dehydrogenase / 3,2-trans-enoyl-CoA isomerase: ehhadh; enoyl-CoA hydratase / long-chain 3-hydroxyacyl-CoA dehydrogenase: hadhab, hadhaa.
8) 3-Oxotetradecanoyl-CoA <=> Lauroyl-CoA + Acetyl-CoA. Lauroyl-CoA + Acetyl-CoA <=> CoA + 3-Oxotetradecanoyl-CoA (R03858, EC 2.3.1.16). Catalysed by acetyl-CoA acyltransferase 2: acaa2; acetyl-CoA acyltransferase: hadhb; acetyl-CoA acyltransferase 1: acaa1.
9) Lauroyl-CoA <=> 2-trans-Dodecenoyl-CoA. Lauroyl-CoA + FAD <=> 2-trans-Dodecenoyl-CoA + FADH2 (R03857, EC 1.3.3.6, 1.3.8.7, 1.3.8.8). Catalysed by acyl-CoA oxidase: acox3, acox1; acyl-CoA dehydrogenase: acadm; long-chain-acyl-CoA dehydrogenase: acadl.
10) 2-trans-Dodecenoyl-CoA <=> (S)-3-Hydroxydodecanoyl-CoA. (S)-3-Hydroxydodecanoyl-CoA <=> 2-trans-Dodecenoyl-CoA + H2O (R04170, EC 4.2.1.17). Catalysed by enoyl-CoA hydratase: echs1; enoyl-CoA hydratase / 3-hydroxyacyl-CoA dehydrogenase / 3,2-trans-enoyl-CoA isomerase: ehhadh; enoyl-CoA hydratase / long-chain 3-hydroxyacyl-CoA dehydrogenase: hadhab, hadhaa.
11) (S)-3-Hydroxydodecanoyl-CoA <=> 3-Oxododecanoyl-CoA. (S)-3-Hydroxydodecanoyl-CoA + NAD+ <=> 3-Oxododecanoyl-CoA + NADH + H+ (R04741, EC 1.1.1.211, 1.1.1.35). Catalysed by 3-hydroxyacyl-CoA dehydrogenase: hadh, 117264646, 117264647; enoyl-CoA hydratase / 3-hydroxyacyl-CoA dehydrogenase / 3,2-trans-enoyl-CoA isomerase: ehhadh; enoyl-CoA hydratase / long-chain 3-hydroxyacyl-CoA dehydrogenase: hadhab, hadhaa.
12) 3-Oxododecanoyl-CoA <=> Decanoyl-CoA + Acetyl-CoA. Decanoyl-CoA + Acetyl-CoA <=> CoA + 3-Oxododecanoyl-CoA (R04742, EC 2.3.1.16). Catalysed by acetyl-CoA acyltransferase 2: acaa2; acetyl-CoA acyltransferase: hadhb; acetyl-CoA acyltransferase 1: acaa1.
13) Decanoyl-CoA <=> trans-Dec-2-enoyl-CoA. Decanoyl-CoA + FAD <=> trans-Dec-2-enoyl-CoA + FADH2 (R04754, EC 1.3.3.6, 1.3.8.7, 1.3.8.8). Catalysed by acyl-CoA oxidase: acox3, acox1; acyl-CoA dehydrogenase: acadm; long-chain-acyl-CoA dehydrogenase: acadl.
14) trans-Dec-2-enoyl-CoA <=> (S)-Hydroxydecanoyl-CoA. (S)-Hydroxydecanoyl-CoA <=> trans-Dec-2-enoyl-CoA + H2O (R04744, EC 4.2.1.17). Catalysed by enoyl-CoA hydratase: echs1; enoyl-CoA hydratase / 3-hydroxyacyl-CoA dehydrogenase / 3,2-trans-enoyl-CoA isomerase: ehhadh; enoyl-CoA hydratase / long-chain 3-hydroxyacyl-CoA dehydrogenase: hadhab, hadhaa.
15) (S)-Hydroxydecanoyl-CoA <=> 3-Oxodecanoyl-CoA. (S)-Hydroxydecanoyl-CoA + NAD+ <=> 3-Oxodecanoyl-CoA + NADH + H+ (R04743, EC 1.1.1.211, 1.1.1.35). Catalysed by 3-hydroxyacyl-CoA dehydrogenase: hadh, 117264646, 117264647; enoyl-CoA hydratase / 3-hydroxyacyl-CoA dehydrogenase / 3,2-trans-enoyl-CoA isomerase: ehhadh; enoyl-CoA hydratase / long-chain 3-hydroxyacyl-CoA dehydrogenase: hadhab, hadhaa.
16) 3-Oxodecanoyl-CoA <=> Octanoyl-CoA + Acetyl-CoA. Octanoyl-CoA + Acetyl-CoA <=> CoA + 3-Oxodecanoyl-CoA (R03778, EC 2.3.1.16). Catalysed by acetyl-CoA acyltransferase 2: acaa2; acetyl-CoA acyltransferase: hadhb; acetyl-CoA acyltransferase 1: acaa1.
17) Octanoyl-CoA <=> trans-Oct-2-enoyl-CoA. Octanoyl-CoA + FAD <=> trans-Oct-2-enoyl-CoA + FADH2 (R03777, EC 1.3.3.6, 1.3.8.7, 1.3.8.8). Catalysed by acyl-CoA oxidase: acox3, acox1; acyl-CoA dehydrogenase: acadm; long-chain-acyl-CoA dehydrogenase: acadl.
18) trans-Oct-2-enoyl-CoA <=> (S)-3-Hydroxyoctanoyl-CoA. (S)-3-Hydroxyoctanoyl-CoA <=> trans-Oct-2-enoyl-CoA + H2O (R04746, EC 4.2.1.17). Catalysed by enoyl-CoA hydratase: echs1; enoyl-CoA hydratase / 3-hydroxyacyl-CoA dehydrogenase / 3,2-trans-enoyl-CoA isomerase: ehhadh; enoyl-CoA hydratase / long-chain 3-hydroxyacyl-CoA dehydrogenase: hadhab, hadhaa.
19) (S)-3-Hydroxyoctanoyl-CoA <=> 3-Oxooctanoyl-CoA. (S)-3-Hydroxyoctanoyl-CoA + NAD+ <=> 3-Oxooctanoyl-CoA + NADH + H+ (R04745, EC 1.1.1.211, 1.1.1.35). Catalysed by 3-hydroxyacyl-CoA dehydrogenase: hadh, 117264646, 117264647; enoyl-CoA hydratase / 3-hydroxyacyl-CoA dehydrogenase / 3,2-trans-enoyl-CoA isomerase: ehhadh; enoyl-CoA hydratase / long-chain 3-hydroxyacyl-CoA dehydrogenase: hadhab, hadhaa.
20) 3-Oxooctanoyl-CoA <=> Hexanoyl-CoA + Acetyl-CoA. Hexanoyl-CoA + Acetyl-CoA <=> CoA + 3-Oxooctanoyl-CoA (R04747, EC 2.3.1.16). Catalysed by acetyl-CoA acyltransferase 2: acaa2; acetyl-CoA acyltransferase: hadhb; acetyl-CoA acyltransferase 1: acaa1.
21) Hexanoyl-CoA <=> trans-Hex-2-enoyl-CoA. Hexanoyl-CoA + FAD <=> trans-Hex-2-enoyl-CoA + FADH2 (R04751, EC 1.3.3.6, 1.3.8.1, 1.3.8.5, 1.3.8.7, 1.3.8.8). Catalysed by acyl-CoA oxidase: acox3, acox1; butyryl-CoA dehydrogenase: acads (117269235); acyl-CoA dehydrogenase: acadm; long-chain-acyl-CoA dehydrogenase: acadl; short-chain 2-methylacyl-CoA dehydrogenase: acadsb (117246729).
22) trans-Hex-2-enoyl-CoA <=> (S)-Hydroxyhexanoyl-CoA. (S)-Hydroxyhexanoyl-CoA <=> trans-Hex-2-enoyl-CoA + H2O (R04749, EC 4.2.1.17). Catalysed by enoyl-CoA hydratase: echs1; enoyl-CoA hydratase / 3-hydroxyacyl-CoA dehydrogenase / 3,2-trans-enoyl-CoA isomerase: ehhadh; enoyl-CoA hydratase / long-chain 3-hydroxyacyl-CoA dehydrogenase: hadhab, hadhaa.
23) (S)-Hydroxyhexanoyl-CoA <=> 3-Oxohexanoyl-CoA. (S)-Hydroxyhexanoyl-CoA + NAD+ <=> 3-Oxohexanoyl-CoA + NADH + H+ (R04748, EC 1.1.1.211, 1.1.1.35). Catalysed by 3-hydroxyacyl-CoA dehydrogenase: hadh, 117264646, 117264647; enoyl-CoA hydratase / 3-hydroxyacyl-CoA dehydrogenase / 3,2-trans-enoyl-CoA isomerase: ehhadh; enoyl-CoA hydratase / long-chain 3-hydroxyacyl-CoA dehydrogenase: hadhab, hadhaa.
24) 3-Oxohexanoyl-CoA <=> Butanoyl-CoA + Acetyl-CoA. Acetyl-CoA + Butanoyl-CoA <=> CoA + 3-Oxohexanoyl-CoA (R01177, EC 2.3.1.16, 2.3.1.9). Catalysed by acetyl-CoA C-acetyltransferase: acat2 (117270848), acat1 (117272879); acetyl-CoA acyltransferase 2: acaa2; acetyl-CoA acyltransferase: hadhb; acetyl-CoA acyltransferase 1: acaa1.
25) Butanoyl-CoA <=> Crotonoyl-CoA. Butanoyl-CoA + FAD <=> FADH2 + Crotonoyl-CoA (R01175, EC 1.3.3.6, 1.3.8.1, 1.3.8.7). Catalysed by acyl-CoA oxidase: acox3, acox1; butyryl-CoA dehydrogenase: acads; acyl-CoA dehydrogenase: acadm; short-chain 2-methylacyl-CoA dehydrogenase: acadsb.
26) Crotonoyl-CoA <=> (S)-3-Hydroxybutanoyl-CoA. (S)-3-Hydroxybutanoyl-CoA <=> Crotonoyl-CoA + H2O (R03026, EC 4.2.1.17). Catalysed by enoyl-CoA hydratase: echs1; enoyl-CoA hydratase / 3-hydroxyacyl-CoA dehydrogenase / 3,2-trans-enoyl-CoA isomerase: ehhadh; enoyl-CoA hydratase / long-chain 3-hydroxyacyl-CoA dehydrogenase: hadhab, hadhaa.
27) (S)-3-Hydroxybutanoyl-CoA <=> Acetoacetyl-CoA. (S)-3-Hydroxybutanoyl-CoA + NAD+ <=> Acetoacetyl-CoA + NADH + H+ (R01975, EC 1.1.1.35). Catalysed by 3-hydroxyacyl-CoA dehydrogenase: hadh, 117264646, 117264647; enoyl-CoA hydratase / 3-hydroxyacyl-CoA dehydrogenase / 3,2-trans-enoyl-CoA isomerase: ehhadh.
28) Acetoacetyl-CoA <=> Acetyl-CoA. 2 Acetyl-CoA <=> CoA + Acetoacetyl-CoA (R00238, EC 2.3.1.16, 2.3.1.9). Catalysed by acetyl-CoA C-acetyltransferase: acat2, acat1; acetyl-CoA acyltransferase 2: acaa2; acetyl-CoA acyltransferase: hadhb; acetyl-CoA acyltransferase 1: acaa1.

Fatty acid elongation in mitochondria (module M00085, complete in this genome)
1) Acyl-CoA + Acetyl-CoA => 3-Oxoacyl-CoA. Acyl-CoA + Acetyl-CoA <=> CoA + 3-Oxoacyl-CoA (R00391, EC 2.3.1.16). Catalysed by acetyl-CoA acyltransferase 2: acaa2; acetyl-CoA acyltransferase: hadhb.
2) 3-Oxoacyl-CoA => (3S)-3-Hydroxyacyl-CoA. (3S)-3-Hydroxyacyl-CoA + NAD+ <=> 3-Oxoacyl-CoA + NADH + H+ (R01778, EC 1.1.1.211, 1.1.1.35). Catalysed by 3-hydroxyacyl-CoA dehydrogenase: hadh, 117264646, 117264647; enoyl-CoA hydratase / long-chain 3-hydroxyacyl-CoA dehydrogenase: hadhab, hadhaa.
3) (3S)-3-Hydroxyacyl-CoA => trans-2,3-Dehydroacyl-CoA. (3S)-3-Hydroxyacyl-CoA <=> trans-2,3-Dehydroacyl-CoA + H2O (R02685, EC 4.2.1.17). Catalysed by enoyl-CoA hydratase: echs1; enoyl-CoA hydratase / long-chain 3-hydroxyacyl-CoA dehydrogenase: hadhab, hadhaa.
4) trans-2,3-Dehydroacyl-CoA => Acyl-CoA. Acyl-CoA + NADP+ <=> trans-2,3-Dehydroacyl-CoA + NADPH + H+ (R07162, EC 1.3.1.38). Catalysed by mitochondrial enoyl-[acyl-carrier protein] reductase / trans-2-enoyl-CoA reductase: mecr.
5) From the substrate of step 1: Butanoyl-CoA + Acetyl-CoA <=> 3-Oxohexanoyl-CoA. Reaction R01177 (acat2, acat1, acaa2, hadhb, acaa1), as in step 24 of module M00087.
6) 3-Oxohexanoyl-CoA <=> (S)-Hydroxyhexanoyl-CoA. Reaction R04748 (hadh, 117264646, 117264647, ehhadh, hadhab, hadhaa), as in step 23 of module M00087.
7) (S)-Hydroxyhexanoyl-CoA <=> trans-Hex-2-enoyl-CoA. Reaction R04749 (echs1, ehhadh, hadhab, hadhaa), as in step 22 of module M00087.
8) trans-Hex-2-enoyl-CoA <=> Hexanoyl-CoA. trans-Hex-2-enoyl-CoA + NADPH + H+ <=> Hexanoyl-CoA + NADP+ (R06985, EC 1.3.1.38). Catalysed by mitochondrial enoyl-[acyl-carrier protein] reductase / trans-2-enoyl-CoA reductase: mecr.
9) Hexanoyl-CoA + Acetyl-CoA <=> 3-Oxooctanoyl-CoA. Reaction R04747 (acaa2, hadhb, acaa1), as in step 20 of module M00087.
10) 3-Oxooctanoyl-CoA <=> (S)-3-Hydroxyoctanoyl-CoA. Reaction R04745 (hadh, 117264646, 117264647, ehhadh, hadhab, hadhaa), as in step 19 of module M00087.
11) (S)-3-Hydroxyoctanoyl-CoA <=> trans-Oct-2-enoyl-CoA. Reaction R04746 (echs1, ehhadh, hadhab, hadhaa), as in step 18 of module M00087.
12) trans-Oct-2-enoyl-CoA <=> Octanoyl-CoA. Octanoyl-CoA + NADP+ <=> trans-Oct-2-enoyl-CoA + NADPH + H+ (R03776, EC 1.3.1.38). Catalysed by mitochondrial enoyl-[acyl-carrier protein] reductase / trans-2-enoyl-CoA reductase: mecr.
13) Octanoyl-CoA + Acetyl-CoA <=> 3-Oxodecanoyl-CoA. Reaction R03778 (acaa2, hadhb, acaa1), as in step 16 of module M00087.
14) 3-Oxodecanoyl-CoA <=> (S)-Hydroxydecanoyl-CoA. Reaction R04743 (hadh, 117264646, 117264647, ehhadh, hadhab, hadhaa), as in step 15 of module M00087.
15) (S)-Hydroxydecanoyl-CoA <=> trans-Dec-2-enoyl-CoA. Reaction R04744 (echs1, ehhadh, hadhab, hadhaa), as in step 14 of module M00087.
16) trans-Dec-2-enoyl-CoA <=> Decanoyl-CoA. Decanoyl-CoA + NADP+ <=> trans-Dec-2-enoyl-CoA + NADPH + H+ (R04753, EC 1.3.1.38). Catalysed by mitochondrial enoyl-[acyl-carrier protein] reductase / trans-2-enoyl-CoA reductase: mecr.
17) Decanoyl-CoA + Acetyl-CoA <=> 3-Oxododecanoyl-CoA. Reaction R04742 (acaa2, hadhb, acaa1), as in step 12 of module M00087.
18) 3-Oxododecanoyl-CoA <=> (S)-3-Hydroxydodecanoyl-CoA. Reaction R04741 (hadh, 117264646, 117264647, ehhadh, hadhab, hadhaa), as in step 11 of module M00087.
19) (S)-3-Hydroxydodecanoyl-CoA <=> 2-trans-Dodecenoyl-CoA. Reaction R04170 (echs1, ehhadh, hadhab, hadhaa), as in step 10 of module M00087.
20) 2-trans-Dodecenoyl-CoA <=> Lauroyl-CoA. Lauroyl-CoA + NADP+ <=> 2-trans-Dodecenoyl-CoA + NADPH + H+ (R03856, EC 1.3.1.38). Catalysed by mitochondrial enoyl-[acyl-carrier protein] reductase / trans-2-enoyl-CoA reductase: mecr.
21) Lauroyl-CoA + Acetyl-CoA <=> 3-Oxotetradecanoyl-CoA. Reaction R03858 (acaa2, hadhb, acaa1), as in step 8 of module M00087.
22) 3-Oxotetradecanoyl-CoA <=> (S)-3-Hydroxytetradecanoyl-CoA. Reaction R04739 (hadh, 117264646, 117264647, ehhadh, hadhab, hadhaa), as in step 7 of module M00087.
23) (S)-3-Hydroxytetradecanoyl-CoA <=> trans-Tetradec-2-enoyl-CoA. Reaction R04740 (echs1, ehhadh, hadhab, hadhaa), as in step 6 of module M00087.
24) trans-Tetradec-2-enoyl-CoA <=> Tetradecanoyl-CoA. Tetradecanoyl-CoA + NADP+ <=> trans-Tetradec-2-enoyl-CoA + NADPH + H+ (R03989, EC 1.3.1.38). Catalysed by mitochondrial enoyl-[acyl-carrier protein] reductase / trans-2-enoyl-CoA reductase: mecr.
25) Tetradecanoyl-CoA + Acetyl-CoA <=> 3-Oxopalmitoyl-CoA. Reaction R03991 (acaa2, hadhb, acaa1), as in step 4 of module M00087.
26) 3-Oxopalmitoyl-CoA <=> (S)-3-Hydroxyhexadecanoyl-CoA. Reaction R04737 (hadh, 117264646, 117264647, ehhadh, hadhab, hadhaa), as in step 3 of module M00087.
27) (S)-3-Hydroxyhexadecanoyl-CoA <=> trans-Hexadec-2-enoyl-CoA. Reaction R04738 (echs1, ehhadh, hadhab, hadhaa), as in step 2 of module M00087.
28) trans-Hexadec-2-enoyl-CoA <=> Palmitoyl-CoA. Palmitoyl-CoA + NADP+ <=> trans-Hexadec-2-enoyl-CoA + NADPH + H+ (R01278, EC 1.3.1.38). Catalysed by mitochondrial enoyl-[acyl-carrier protein] reductase / trans-2-enoyl-CoA reductase: mecr.

Cholesterol biosynthesis, FPP => cholesterol (module M00101, complete in this genome)
1) trans,trans-Farnesyl diphosphate <=> Presqualene diphosphate. 2 trans,trans-Farnesyl diphosphate <=> Diphosphate + Presqualene diphosphate (R00702, EC 2.5.1.21). Catalysed by farnesyl-diphosphate farnesyltransferase: fdft1 (117270781).
2) Presqualene diphosphate <=> Squalene. Presqualene diphosphate + NADPH + H+ <=> Diphosphate + Squalene + NADP+ (R02872, EC 2.5.1.21). Catalysed by farnesyl-diphosphate farnesyltransferase: fdft1.
3) Squalene <=> (S)-2,3-Epoxysqualene. Squalene + Oxygen + [Reduced NADPH---hemoprotein reductase] <=> (S)-2,3-Epoxysqualene + [Oxidized NADPH---hemoprotein reductase] + H2O (R02874, EC 1.14.14.17). Catalysed by squalene monooxygenase: sqlea (117266512).
4) (S)-2,3-Epoxysqualene <=> Lanosterol (R03199, EC 5.4.99.7). Catalysed by lanosterol synthase: lss (117249962).
5) Lanosterol <=> 4,4-Dimethyl-5alpha-cholesta-8,14,24-trien-3beta-ol. Lanosterol + 3 [Reduced NADPH---hemoprotein reductase] + 3 Oxygen <=> 4,4-Dimethyl-5alpha-cholesta-8,14,24-trien-3beta-ol + Formate + 3 [Oxidized NADPH---hemoprotein reductase] + 4 H2O (R05640, EC 1.14.14.154). Catalysed by sterol 14alpha-demethylase: cyp51a1 (117263271).
6) 4,4-Dimethyl-5alpha-cholesta-8,14,24-trien-3beta-ol <=> 14-Demethyllanosterol. 14-Demethyllanosterol + NADP+ <=> 4,4-Dimethyl-5alpha-cholesta-8,14,24-trien-3beta-ol + NADPH + H+ (R05639, EC 1.3.1.70). Catalysed by Delta14-sterol reductase: tm7sf2 (117263652); Delta14-sterol reductase (lamin-B receptor): lbr (117270923).
7) 14-Demethyllanosterol <=> 4alpha-Methylzymosterol-4-carboxylate. 14-Demethyllanosterol + 6 Ferrocytochrome b5 + 3 Oxygen + 6 H+ <=> 4alpha-Methylzymosterol-4-carboxylate + 6 Ferricytochrome b5 + 4 H2O (R07509, EC 1.14.18.9). Catalysed by methylsterol monooxygenase: msmo1 (117254752).
8) 4alpha-Methylzymosterol-4-carboxylate <=> 3-Keto-4-methylzymosterol. 4alpha-Methylzymosterol-4-carboxylate + NADP+ <=> 3-Keto-4-methylzymosterol + NADPH + H+ + CO2 (R07494, EC 1.1.1.170). Catalysed by sterol-4alpha-carboxylate 3-dehydrogenase (decarboxylating): nsdhl (117260605).
9) 3-Keto-4-methylzymosterol <=> 4alpha-Methylzymosterol. 3-Keto-4-methylzymosterol + NADPH + H+ <=> 4alpha-Methylzymosterol + NADP+ (R07495, EC 1.1.1.270). Catalysed by 17beta-estradiol 17-dehydrogenase / 3beta-hydroxysteroid 3-dehydrogenase: hsd17b7 (117253561), 117271615.
10) 4alpha-Methylzymosterol <=> 4alpha-Carboxy-5alpha-cholesta-8,24-dien-3beta-ol. 4alpha-Methylzymosterol + 6 Ferrocytochrome b5 + 3 Oxygen + 6 H+ <=> 4alpha-Carboxy-5alpha-cholesta-8,24-dien-3beta-ol + 6 Ferricytochrome b5 + 4 H2O (R12403, EC 1.14.18.9). Catalysed by methylsterol monooxygenase: msmo1.
11) 4alpha-Carboxy-5alpha-cholesta-8,24-dien-3beta-ol <=> Zymosterone. 4alpha-Carboxy-5alpha-cholesta-8,24-dien-3beta-ol + NADP+ <=> Zymosterone + NADPH + H+ + CO2 (R12404, EC 1.1.1.170). Catalysed by sterol-4alpha-carboxylate 3-dehydrogenase (decarboxylating): nsdhl.
12) Zymosterone <=> Zymosterol. Zymosterone + NADPH + H+ <=> Zymosterol + NADP+ (R12405, EC 1.1.1.270). Catalysed by 17beta-estradiol 17-dehydrogenase / 3beta-hydroxysteroid 3-dehydrogenase: hsd17b7, 117271615.
13) Zymosterol <=> 5alpha-Cholest-8-en-3beta-ol. Zymosterol + NADPH + H+ <=> 5alpha-Cholest-8-en-3beta-ol + NADP+ (R07498, EC 1.3.1.72). Catalysed by Delta24-sterol reductase: dhcr24 (117253413).
14) 5alpha-Cholest-8-en-3beta-ol <=> Lathosterol. Lathosterol <=> 5alpha-Cholest-8-en-3beta-ol (R03353, EC 5.3.3.5). Catalysed by cholestenol Delta-isomerase: ebp (117258634).
15) Lathosterol <=> 7-Dehydrocholesterol. Lathosterol + 2 Ferrocytochrome b5 + Oxygen + 2 H+ <=> 7-Dehydrocholesterol + 2 Ferricytochrome b5 + 2 H2O (R07215, EC 1.14.19.20). Catalysed by Delta7-sterol 5-desaturase: 117261604, sc5d (117271255).
16) 7-Dehydrocholesterol <=> Cholesterol. Cholesterol + NAD+ <=> 7-Dehydrocholesterol + NADH + H+ (R01451, EC 1.3.1.21). Catalysed by 7-dehydrocholesterol reductase: dhcr7 (117260739). Alternatively: Cholesterol + NADP+ <=> 7-Dehydrocholesterol + NADPH + H+ (R01456, EC 1.3.1.21). Catalysed by 7-dehydrocholesterol reductase: dhcr7.

N-glycan precursor biosynthesis (module M00055, complete in this genome)
1) Dolichyl phosphate <=> N-Acetyl-D-glucosaminyldiphosphodolichol. UDP-N-acetyl-alpha-D-glucosamine + Dolichyl phosphate <=> UMP + N-Acetyl-D-glucosaminyldiphosphodolichol (R05969, EC 2.7.8.15). Catalysed by UDP-N-acetylglucosamine--dolichyl-phosphate N-acetylglucosaminephosphotransferase: dpagt1 (117261525).
